One subsystem of Model Exported from COBRA Toolbox (emilpaulitz/PCM), a genome-scale metabolic model of Arabidopsis thaliana: 4 reactions and 6 genes.

1. uroporphyrinogen III decarboxylase d0, EC 4.1.1.37
   4 H+, proton + Uroporphyrinogen_III -> 4 CO2, carbon dioxide + Coproporphyrinogen_III  (chloroplast)
   Genes: LOC112285733 or LOC112290427

2. coproporphyrinogen III oxidase d0, EC 1.3.3.3
   O2, oxygen + 2 H+, proton + Coproporphyrinogen_III -> 2 H2O, water + 2 CO2, carbon dioxide + Protoporphyrinogen_IX  (chloroplast)
   Genes: LOC112273886 or LOC112275085

3. protoporphyrinogen-IX:oxygen oxidoreductase, EC 1.3.3.4
   3 O2, oxygen + Protoporphyrinogen_IX -> 3 Hydrogen peroxide + Protoporphyrin  (chloroplast)

4. magnesium-protoporphyrin IX monomethyl ester (oxidative) cyclase, EC 1.14.13.81
   Nicotinamide adenine dinucleotide phosphate - reduced + O2, oxygen + H+, proton + 13(1)-Hydroxy-magnesium-protoporphyrin IX 13-monomethyl ester -> 2 H2O, water + Nicotinamide adenine dinucleotide phosphate + 13(1)-Oxo-magnesium-protoporphyrin IX 13-monomethyl ester  (chloroplast)
   Genes: lcl_NC_037259.1_prot_XP_024379535.1_1931 or lcl_NC_037263.1_prot_XP_024388733.1_564

Genes: LOC112285733, LOC112290427, LOC112273886, LOC112275085, lcl_NC_037259.1_prot_XP_024379535.1_1931, lcl_NC_037263.1_prot_XP_024388733.1_564

Subsystem: MetaCyc:3,8-divinyl-chlorophyllide a biosynthesis I (aerobic, light-dependent)